Butirosin and neomycin biosynthesis in Escherichia coli O7:K1 (strain IAI39 / ExPEC)
Subsystem of Path2Models BMID000000140412, a genome-scale metabolic model of Escherichia coli O7:K1 (strain IAI39 / ExPEC). It holds 3 reactions and 5 genes.
The model assigns no subsystems; reactions are grouped by the KEGG pathway of their KEGG reaction, so a group may be only a fragment of its pathway. Arrows are two-way because the pipeline did not curate directions.

reaction | equation | compartment | EC | gene rule | PMID
ATP:D-glucose 6-phosphotransferase | H(+) + beta-D-glucose 6-phosphate(2-) + ADP <-> ATP + D-glucopyranose | intracellular | 2.7.1.1, 2.7.1.2 | ECIAI39_2533 | -
FMNH2:NADP+ oxidoreductase | 2 H(+) + flavin mononucleotide + NADPH <-> FMNH2 + NADP(+) | intracellular | 1.5.1.-, 1.5.1.29, 1.5.1.38, 1.5.1.39 | ECIAI39_2210 or ECIAI39_3153 or MetaCyc_GJ8I_3275_MONOMER or MetaCyc_GJ8I_2283_MONOMER | -
FMNH2:NAD+ oxidoreductase | 2 H(+) + NADH(2-) + flavin mononucleotide <-> FMNH2 + NAD(+) | intracellular | 1.5.1.-, 1.5.1.29, 1.5.1.39, 1.5.1.41, 1.5.1.42 | ECIAI39_3153 or ECIAI39_2210 | -